Reactions with no subsystem in an organism or community that the file does not name (part 25 of 47)
Subsystem of Mergem of draft translated to metanetx (mergem v1.1.0) (natJimenez/eukaryo_methods), a genome-scale metabolic model of an organism or community that the file does not name. It holds 3532 reactions and 4302 genes.

- Tn antigen g + UDPgalactose -> T antigen (core 1) + H+ + UDP in the Golgi apparatus. N-acetylgalactosamine 3-beta-galactosyltransferase, Golgi apparatus, encoded by gp___ONE____ZERO____ZERO____SEVEN____SIX____ONE____ONE____SIX____NINE__.
- T antigen (core 1) + UDP-N-acetyl-D-glucosamine -> GlcNAc-alpha-1,4-Core 1 + H+ + UDP in the Golgi apparatus. Alpha 1,4-N-acetylglucosaminyltransferase, Golgi apparatus, encoded by gp___ONE____ZERO____ZERO____SEVEN____SEVEN____ONE____NINE____SIX____NINE__.
- T antigen (core 1) + UDP-N-acetyl-D-glucosamine -> H+ + Core2 g + UDP in the Golgi apparatus. Core 2 acetylglucosaminyltransferase, Golgi apparatus, encoded by gp___ONE____ZERO____ZERO____SEVEN____SEVEN____FOUR____EIGHT____ONE____FIVE__ or gp___ONE____ZERO____ZERO____SEVEN____SIX____SEVEN____ONE____TWO____FOUR__ or gp___ONE____ZERO____ZERO____SEVEN____FIVE____SEVEN____TWO____THREE____NINE__.
- Core2 g + UDP-N-acetyl-D-glucosamine -> GlcNAc-alpha-1,4-Core 2 + H+ + UDP in the Golgi apparatus. Alpha 1,4-N-acetylglucosaminyltransferase, Golgi apparatus, encoded by gp___ONE____ZERO____ZERO____SEVEN____SEVEN____ONE____NINE____SIX____NINE__.
- CMP-N-acetylneuraminate + Core2 g -> Keratan sulfate II biosynthesis, precursor 1 + CMP + H+ in the Golgi apparatus. Beta-galactoside alpha-2,3-sialyltransferase (core 2), encoded by gp___ONE____ZERO____ZERO____SIX____EIGHT____NINE____FOUR____FOUR____ZERO__ or (gp___ONE____ONE____THREE____EIGHT____THREE____ZERO____SIX____FOUR____FIVE__ and gp___ONE____ONE____THREE____EIGHT____THREE____ZERO____SEVEN____FOUR____ONE__) or gp___ONE____ZERO____ZERO____SEVEN____SIX____SEVEN____SEVEN____ONE____SEVEN__.
- Keratan sulfate II biosynthesis, precursor 1 + UDPgalactose -> Keratan sulfate II biosynthesis, precursor 2 + H+ + UDP in the Golgi apparatus. Beta-N-acetylglucosaminylglycopeptide beta-1,4-galactosyltransferase, Golgi, encoded by gp___ONE____ZERO____ZERO____SIX____EIGHT____NINE____THREE____FOUR____SIX__ or gp___ONE____ZERO____ZERO____SIX____EIGHT____NINE____FOUR____THREE____ZERO__ or gp___ONE____ZERO____ZERO____SIX____EIGHT____NINE____FOUR____THREE____FOUR__ or gp___ONE____ZERO____ZERO____SIX____EIGHT____NINE____THREE____FOUR____SEVEN__.
- Keratan sulfate II biosynthesis, precursor 2 + UDP-N-acetyl-D-glucosamine -> Keratan sulfate II biosynthesis, precursor 3 + H+ + UDP in the Golgi apparatus. N-acetyllactosaminide beta-1,3-N-acetylglucosaminyltransferase, Golgi apparatus, encoded by gp___ONE____ZERO____ZERO____SEVEN____SIX____TWO____TWO____FIVE____THREE__ or gp___ONE____ZERO____ZERO____SEVEN____SIX____SIX____SIX____NINE____ONE__ or gp___ONE____ZERO____ZERO____SEVEN____SIX____ZERO____FOUR____FIVE____SIX__ or gp___ONE____ZERO____THREE____ONE____SIX____ZERO____THREE____TWO____SEVEN__ or gp___ONE____ZERO____ZERO____SEVEN____FIVE____ONE____ONE____NINE____THREE__ or gp___ONE____ZERO____ZERO____SEVEN____SEVEN____THREE____TWO____ONE____THREE__ or gp___ONE____ZERO____ZERO____SEVEN____SIX____NINE____ZERO____SEVEN____SEVEN__.
- Keratan sulfate II biosynthesis, precursor 3 + UDPgalactose -> Keratan sulfate II biosynthesis, precursor 4 + H+ + UDP in the Golgi apparatus. Beta-N-acetylglucosaminylglycopeptide beta-1,4-galactosyltransferase, Golgi, encoded by gp___ONE____ZERO____ZERO____SIX____EIGHT____NINE____THREE____FOUR____SIX__ or gp___ONE____ZERO____ZERO____SIX____EIGHT____NINE____FOUR____THREE____ZERO__ or gp___ONE____ZERO____ZERO____SIX____EIGHT____NINE____FOUR____THREE____FOUR__ or gp___ONE____ZERO____ZERO____SIX____EIGHT____NINE____THREE____FOUR____SEVEN__.
- Keratan sulfate II biosynthesis, precursor 4 + UDP-N-acetyl-D-glucosamine -> Keratan sulfate II biosynthesis, precursor 5 + H+ + UDP in the Golgi apparatus. N-acetyllactosaminide beta-1,3-N-acetylglucosaminyltransferase, Golgi apparatus, encoded by gp___ONE____ZERO____ZERO____SEVEN____SIX____NINE____ZERO____SEVEN____SEVEN__ or gp___ONE____ZERO____THREE____ONE____SIX____ZERO____THREE____TWO____SEVEN__ or gp___ONE____ZERO____ZERO____SEVEN____SIX____TWO____TWO____FIVE____THREE__ or gp___ONE____ZERO____ZERO____SEVEN____FIVE____ONE____ONE____NINE____THREE__ or gp___ONE____ZERO____ZERO____SEVEN____SIX____ZERO____FOUR____FIVE____SIX__ or gp___ONE____ZERO____ZERO____SEVEN____SEVEN____THREE____TWO____ONE____THREE__ or gp___ONE____ZERO____ZERO____SEVEN____SIX____SIX____SIX____NINE____ONE__.
- Keratan sulfate II biosynthesis, precursor 5 + 3'-Phosphoadenylyl sulfate -> Keratan sulfate II biosynthesis, precursor 6 + H+ + Adenosine 3',5'-bisphosphate in the Golgi apparatus. Galactose/N-acetylglucosamine 6-O-sulfotransferase, Golgi apparatus, encoded by gp___ONE____ZERO____ZERO____SEVEN____SIX____SEVEN____FOUR____ONE____NINE__ or gp___ONE____ZERO____ZERO____SEVEN____FIVE____NINE____FOUR____ONE____EIGHT__ or gp___ONE____ZERO____ZERO____SEVEN____SEVEN____ZERO____ZERO____ZERO____FOUR__.
- Keratan sulfate II biosynthesis, precursor 6 + UDPgalactose -> Keratan sulfate II biosynthesis, precursor 7 + H+ + UDP in the Golgi apparatus. Beta-N-acetylglucosaminylglycopeptide beta-1,4-galactosyltransferase, Golgi, encoded by gp___ONE____ZERO____ZERO____SIX____EIGHT____NINE____THREE____FOUR____SIX__ or gp___ONE____ZERO____ZERO____SIX____EIGHT____NINE____FOUR____THREE____ZERO__ or gp___ONE____ZERO____ZERO____SIX____EIGHT____NINE____FOUR____THREE____FOUR__ or gp___ONE____ZERO____ZERO____SIX____EIGHT____NINE____THREE____FOUR____SEVEN__.
- Keratan sulfate II biosynthesis, precursor 7 + UDP-N-acetyl-D-glucosamine -> H+ + Keratan sulfate II biosynthesis, precursor 8 + UDP in the Golgi apparatus. N-acetyllactosaminide beta-1,3-N-acetylglucosaminyltransferase, Golgi apparatus, encoded by gp___ONE____ZERO____ZERO____SEVEN____SEVEN____THREE____TWO____ONE____THREE__ or gp___ONE____ZERO____ZERO____SEVEN____SIX____TWO____TWO____FIVE____THREE__ or gp___ONE____ZERO____THREE____ONE____SIX____ZERO____THREE____TWO____SEVEN__ or gp___ONE____ZERO____ZERO____SEVEN____SIX____SIX____SIX____NINE____ONE__ or gp___ONE____ZERO____ZERO____SEVEN____SIX____NINE____ZERO____SEVEN____SEVEN__ or gp___ONE____ZERO____ZERO____SEVEN____SIX____ZERO____FOUR____FIVE____SIX__ or gp___ONE____ZERO____ZERO____SEVEN____FIVE____ONE____ONE____NINE____THREE__.
- Keratan sulfate II biosynthesis, precursor 8 + 3'-Phosphoadenylyl sulfate -> Keratan sulfate II biosynthesis, precursor 9 + Adenosine 3',5'-bisphosphate + H+ in the Golgi apparatus. Galactose/N-acetylglucosamine 6-O-sulfotransferase, Golgi apparatus, encoded by gp___ONE____ZERO____ZERO____SEVEN____SIX____SEVEN____FOUR____ONE____NINE__ or gp___ONE____ZERO____ZERO____SEVEN____FIVE____NINE____FOUR____ONE____EIGHT__ or gp___ONE____ZERO____ZERO____SEVEN____SEVEN____ZERO____ZERO____ZERO____FOUR__.
- Keratan sulfate II biosynthesis, precursor 9 + UDPgalactose -> Keratan sulfate II biosynthesis, precursor 10 + H+ + UDP in the Golgi apparatus. Beta-N-acetylglucosaminylglycopeptide beta-1,4-galactosyltransferase, Golgi, encoded by gp___ONE____ZERO____ZERO____SIX____EIGHT____NINE____THREE____FOUR____SEVEN__ or gp___ONE____ZERO____ZERO____SIX____EIGHT____NINE____FOUR____THREE____ZERO__ or gp___ONE____ZERO____ZERO____SIX____EIGHT____NINE____FOUR____THREE____FOUR__ or gp___ONE____ZERO____ZERO____SIX____EIGHT____NINE____THREE____FOUR____SIX__.
- Keratan sulfate II biosynthesis, precursor 10 + 3'-Phosphoadenylyl sulfate -> H+ + Keratan sulfate II (core 2-linked) + Adenosine 3',5'-bisphosphate in the Golgi apparatus. Galactose/N-acetylglucosamine 6-O-sulfotransferase, Golgi apparatus, encoded by gp___ONE____ZERO____ZERO____SEVEN____SEVEN____FOUR____ZERO____SIX____SIX__ or gp___ONE____ZERO____ZERO____SEVEN____FIVE____EIGHT____EIGHT____EIGHT____ZERO__.
- CMP-N-acetylneuraminate + T antigen (core 1) -> CMP + H+ + ST antigen g in the Golgi apparatus. Beta-galactoside alpha-2,3-sialyltransferase (T antigen), encoded by gp___ONE____ONE____THREE____EIGHT____THREE____ZERO____SIX____FOUR____FIVE__ or gp___ONE____ONE____THREE____EIGHT____THREE____ZERO____SEVEN____FOUR____ONE__.
- ST antigen g + CMP-N-acetylneuraminate -> CMP + DsT antigen g + H+ in the Golgi apparatus. Alpha-N-acetylgalactosaminide alpha-2,6-sialyltransferase, encoded by gp___ONE____ZERO____THREE____ONE____SIX____FOUR____ONE____TWO____THREE__ or gp___ONE____ZERO____ZERO____SEVEN____SIX____THREE____TWO____TWO____FOUR__.
- Tn antigen g + CMP-N-acetylneuraminate -> STn antigen g + CMP + H+ in the Golgi apparatus. Alpha-N-acetylgalactosaminide alpha-2,6-sialyltransferase, encoded by gp___ONE____ZERO____THREE____ONE____SIX____FOUR____ONE____TWO____THREE__ or gp___ONE____ZERO____ZERO____SEVEN____SIX____THREE____TWO____TWO____FOUR__.
- UDPgalactose + Xyl-L-Ser (protein) -> Gal-Xyl-L-Ser (protein) + H+ + UDP in the Golgi apparatus. UDP-D-galactose:D-xylose galactosyltransferase, Golgi apparatus, encoded by gp___ONE____ZERO____ZERO____SEVEN____SIX____NINE____SIX____FIVE____TWO__.
- Gal-Xyl-L-Ser (protein) + UDPgalactose -> (Gal)2-Xyl-L-Ser (protein) + H+ + UDP in the Golgi apparatus. UDP-D-galactose:galactosylxylose galactosyltransferase, Golgi apparatus, encoded by gp___ONE____ZERO____ZERO____SEVEN____SIX____SEVEN____FIVE____NINE____EIGHT__.
- (Gal)2-Xyl-L-Ser (protein) + UDP-D-glucuronate -> Chondroitin sulfate/heparan sulfate linkage region (GlcA-(Gal)2-Xyl-L-Ser (protein)) + H+ + UDP in the Golgi apparatus. UDP-D-glucuronate:galactosylgalactosylxylose glucuronosyltransferase, Golgi apparatus, encoded by gp___ONE____ZERO____ZERO____SEVEN____FIVE____ZERO____SEVEN____ZERO____ONE__ or gp___ONE____ZERO____ZERO____SEVEN____FIVE____SIX____SIX____NINE____SIX__ or gp___ONE____ZERO____ZERO____SIX____EIGHT____NINE____FOUR____ONE____NINE__.
- Chondroitin sulfate/heparan sulfate linkage region (GlcA-(Gal)2-Xyl-L-Ser (protein)) + UDP-N-acetyl-D-galactosamine -> H+ + Chondroitin sulfate precursor (GalNAc-GlcA-(Gal)2-Xyl-L-Ser (protein)) + UDP in the Golgi apparatus. UDPGal-chondroitin acetylgalactosaminyltransferase I, Golgi, encoded by gp___ONE____ZERO____ZERO____SEVEN____FIVE____FOUR____NINE____SIX____NINE__ or gp___ONE____ZERO____ZERO____SEVEN____SEVEN____ZERO____EIGHT____THREE____ZERO__.
- Chondroitin sulfate precursor (GalNAc-GlcA-(Gal)2-Xyl-L-Ser (protein)) + 2 3'-Phosphoadenylyl sulfate -> 2 H+ + Chondroitin sulfate A (GalNAc4S-GlcA), B (IdoA2S-GalNAc4S), and E (GalNAc4,6diS-GlcA), precursor 1 + 2 Adenosine 3',5'-bisphosphate in the Golgi apparatus. Chondroitin 4-sulfotransferase, Golgi apparatus, encoded by gp___ONE____ZERO____ZERO____SEVEN____FIVE____THREE____TWO____THREE____NINE__ or gp___ONE____ZERO____ZERO____SEVEN____SEVEN____ONE____THREE____ZERO____FOUR__ or gp___ONE____ZERO____ZERO____SEVEN____SEVEN____ONE____TWO____FOUR____THREE__ or gp___ONE____ZERO____ZERO____SEVEN____SIX____TWO____SIX____EIGHT____NINE__.
- Chondroitin sulfate A (GalNAc4S-GlcA), B (IdoA2S-GalNAc4S), and E (GalNAc4,6diS-GlcA), precursor 1 + UDP-D-glucuronate -> Chondroitin sulfate A (GalNAc4S-GlcA) and B (IdoA2S-GalNAc4S), precursor 2 + H+ + UDP in the Golgi apparatus. Chondroitin glucuronyltransferase II, Golgi apparatus, encoded by gp___ONE____ZERO____ZERO____SEVEN____SIX____ZERO____TWO____EIGHT____FOUR__ or (gp___ONE____ZERO____ZERO____SEVEN____SEVEN____ZERO____EIGHT____ZERO____THREE__ and gp___ONE____ZERO____ZERO____SEVEN____SIX____FIVE____EIGHT____FIVE____SIX__) or gp___ONE____ZERO____ZERO____SEVEN____SIX____SEVEN____NINE____EIGHT____FIVE__.
- Chondroitin sulfate A (GalNAc4S-GlcA) and B (IdoA2S-GalNAc4S), precursor 2 + UDP-N-acetyl-D-glucosamine -> H+ + Chondroitin sulfate A (GalNAc4S-GlcA) and B (IdoA2S-GalNAc4S), precursor 3 + UDP in the Golgi apparatus. Uridine diphosphoacetylgalactosamine-chondroitin acetylgalactosaminyltransferase II, Golgi, encoded by (gp___ONE____ZERO____ZERO____SEVEN____SEVEN____ZERO____EIGHT____ZERO____THREE__ and gp___ONE____ZERO____ZERO____SEVEN____SIX____FIVE____EIGHT____FIVE____SIX__) or gp___ONE____ZERO____ZERO____SEVEN____SIX____SEVEN____NINE____EIGHT____FIVE__ or gp___ONE____ZERO____ZERO____SEVEN____SEVEN____ZERO____EIGHT____THREE____ZERO__ or gp___ONE____ZERO____ZERO____SEVEN____FIVE____FOUR____NINE____SIX____NINE__.
- Chondroitin sulfate A (GalNAc4S-GlcA) and B (IdoA2S-GalNAc4S), precursor 3 + 3'-Phosphoadenylyl sulfate -> Chondroitin sulfate A (GalNAc4S-GlcA) proteoglycan + H+ + Adenosine 3',5'-bisphosphate in the Golgi apparatus. Chondroitin 4-sulfotransferase, Golgi apparatus, encoded by gp___ONE____ZERO____ZERO____SEVEN____FIVE____THREE____TWO____THREE____NINE__ or gp___ONE____ZERO____ZERO____SEVEN____SEVEN____ONE____THREE____ZERO____FOUR__ or gp___ONE____ZERO____ZERO____SEVEN____SEVEN____ONE____TWO____FOUR____THREE__ or gp___ONE____ZERO____ZERO____SEVEN____SIX____TWO____SIX____EIGHT____NINE__.
- Chondroitin sulfate precursor (GalNAc-GlcA-(Gal)2-Xyl-L-Ser (protein)) + 2 3'-Phosphoadenylyl sulfate -> Chondroitin sulfate C (GalNAc6S-GlcA) and D (GlcNAc6S-GlcA2S), precursor 1 + 2 H+ + 2 Adenosine 3',5'-bisphosphate in the Golgi apparatus. Chondroitin 6-sulfotransferase, Golgi apparatus, encoded by gp___ONE____ZERO____ZERO____SEVEN____FIVE____EIGHT____EIGHT____EIGHT____ZERO__.
- Chondroitin sulfate C (GalNAc6S-GlcA) and D (GlcNAc6S-GlcA2S), precursor 1 + UDP-D-glucuronate -> UDP + H+ + Chondroitin sulfate C (GalNAc6S-GlcA), precursor 2 in the Golgi apparatus. Chondroitin glucuronyltransferase II, Golgi apparatus, encoded by gp___ONE____ZERO____ZERO____SEVEN____SIX____ZERO____TWO____EIGHT____FOUR__ or (gp___ONE____ZERO____ZERO____SEVEN____SEVEN____ZERO____EIGHT____ZERO____THREE__ and gp___ONE____ZERO____ZERO____SEVEN____SIX____FIVE____EIGHT____FIVE____SIX__) or gp___ONE____ZERO____ZERO____SEVEN____SIX____SEVEN____NINE____EIGHT____FIVE__.
- Chondroitin sulfate C (GalNAc6S-GlcA), precursor 2 + UDP-N-acetyl-D-glucosamine -> Chondroitin sulfate C (GalNAc6S-GlcA), precursor 3 + H+ + UDP in the Golgi apparatus. Uridine diphosphoacetylgalactosamine-chondroitin acetylgalactosaminyltransferase II, Golgi, encoded by (gp___ONE____ZERO____ZERO____SEVEN____SEVEN____ZERO____EIGHT____ZERO____THREE__ and gp___ONE____ZERO____ZERO____SEVEN____SIX____FIVE____EIGHT____FIVE____SIX__) or gp___ONE____ZERO____ZERO____SEVEN____SIX____SEVEN____NINE____EIGHT____FIVE__ or gp___ONE____ZERO____ZERO____SEVEN____SEVEN____ZERO____EIGHT____THREE____ZERO__ or gp___ONE____ZERO____ZERO____SEVEN____FIVE____FOUR____NINE____SIX____NINE__.
- Chondroitin sulfate C (GalNAc6S-GlcA), precursor 3 + 3'-Phosphoadenylyl sulfate -> Chondroitin sulfate C (GalNAc6S-GlcA) proteoglycan + H+ + Adenosine 3',5'-bisphosphate in the Golgi apparatus. Chondroitin 6-sulfotransferase, Golgi apparatus, encoded by gp___ONE____ZERO____ZERO____SEVEN____FIVE____EIGHT____EIGHT____EIGHT____ZERO__.
- Chondroitin sulfate C (GalNAc6S-GlcA) and D (GlcNAc6S-GlcA2S), precursor 1 + 3'-Phosphoadenylyl sulfate -> Chondroitin sulfate D (GlcNAc6S-GlcA2S) precursor 2 + H+ + Adenosine 3',5'-bisphosphate in the Golgi apparatus. Chondroitin 2-sulfotransferase, Golgi, encoded by gp___ONE____ZERO____ZERO____SEVEN____SIX____ZERO____SEVEN____SIX____THREE__.
- Chondroitin sulfate D (GlcNAc6S-GlcA2S) precursor 2 + UDP-D-glucuronate -> Chondroitin sulfate D (GlcNAc6S-GlcA2S), precursor 3 + H+ + UDP in the Golgi apparatus. Chondroitin glucuronyltransferase II, Golgi apparatus, encoded by gp___ONE____ZERO____ZERO____SEVEN____SIX____ZERO____TWO____EIGHT____FOUR__ or (gp___ONE____ZERO____ZERO____SEVEN____SEVEN____ZERO____EIGHT____ZERO____THREE__ and gp___ONE____ZERO____ZERO____SEVEN____SIX____FIVE____EIGHT____FIVE____SIX__) or gp___ONE____ZERO____ZERO____SEVEN____SIX____SEVEN____NINE____EIGHT____FIVE__.
- Chondroitin sulfate D (GlcNAc6S-GlcA2S), precursor 3 + UDP-N-acetyl-D-glucosamine -> Chondroitin sulfate D (GlcNAc6S-GlcA2S), precursor 4 + H+ + UDP in the Golgi apparatus. Uridine diphosphoacetylgalactosamine-chondroitin acetylgalactosaminyltransferase II, Golgi, encoded by (gp___ONE____ZERO____ZERO____SEVEN____SEVEN____ZERO____EIGHT____ZERO____THREE__ and gp___ONE____ZERO____ZERO____SEVEN____SIX____FIVE____EIGHT____FIVE____SIX__) or gp___ONE____ZERO____ZERO____SEVEN____SIX____SEVEN____NINE____EIGHT____FIVE__ or gp___ONE____ZERO____ZERO____SEVEN____SEVEN____ZERO____EIGHT____THREE____ZERO__ or gp___ONE____ZERO____ZERO____SEVEN____FIVE____FOUR____NINE____SIX____NINE__.
- 3'-Phosphoadenylyl sulfate + Chondroitin sulfate D (GlcNAc6S-GlcA2S), precursor 4 -> Adenosine 3',5'-bisphosphate + H+ + Chondroitin sulfate D (GlcNAc6S-GlcA2S), precursor 5 in the Golgi apparatus. Chondroitin 6-sulfotransferase, Golgi apparatus, encoded by gp___ONE____ZERO____ZERO____SEVEN____FIVE____EIGHT____EIGHT____EIGHT____ZERO__.
- Chondroitin sulfate D (GlcNAc6S-GlcA2S), precursor 5 + 3'-Phosphoadenylyl sulfate -> H+ + Chondroitin sulfate D (GlcNAc6S-GlcA2S) proteoglycan + Adenosine 3',5'-bisphosphate in the Golgi apparatus. Chondroitin 2-sulfotransferase, Golgi, encoded by gp___ONE____ZERO____ZERO____SEVEN____SIX____ZERO____SEVEN____SIX____THREE__.
- Chondroitin sulfate/heparan sulfate linkage region (GlcA-(Gal)2-Xyl-L-Ser (protein)) + UDP-N-acetyl-D-glucosamine -> Heparan sulfate, precursor 1 + H+ + UDP in the Golgi apparatus. Alpha-N-acetylglucosaminyltransferase I, Golgi apparatus, encoded by gp___ONE____ZERO____ZERO____SEVEN____FIVE____ONE____NINE____NINE____NINE__ or gp___ONE____ZERO____ZERO____SEVEN____SIX____ONE____TWO____ONE____EIGHT__.
- Heparan sulfate, precursor 1 + UDP-D-glucuronate -> UDP + H+ + Heparan sulfate, precursor 2 in the Golgi apparatus. Heparan glucuronyltransferase II, encoded by gp___ONE____ZERO____ZERO____SEVEN____FIVE____ONE____FIVE____EIGHT____FIVE__ or gp___ONE____ZERO____ZERO____SIX____EIGHT____NINE____THREE____THREE____FOUR__.
- Heparan sulfate, precursor 2 + UDP-N-acetyl-D-glucosamine -> Heparan sulfate, precursor 3 + H+ + UDP in the Golgi apparatus. Alpha-N-acetylglucosaminyltransferase II, encoded by (gp___ONE____ZERO____ZERO____SEVEN____FIVE____ONE____FIVE____EIGHT____FIVE__ and gp___ONE____ZERO____ZERO____SIX____EIGHT____NINE____THREE____THREE____FOUR__) or gp___ONE____ZERO____ZERO____SEVEN____FIVE____ONE____NINE____NINE____NINE__ or gp___ONE____ZERO____ZERO____SEVEN____SEVEN____ZERO____ZERO____ZERO____ZERO__.
- UDP-D-glucuronate + Heparan sulfate, precursor 3 -> Heparan sulfate, precursor 4 + H+ + UDP in the Golgi apparatus. Heparan glucuronyltransferase II, encoded by gp___ONE____ZERO____ZERO____SEVEN____FIVE____ONE____FIVE____EIGHT____FIVE__ or gp___ONE____ZERO____ZERO____SIX____EIGHT____NINE____THREE____THREE____FOUR__.
- Heparan sulfate, precursor 4 + UDP-N-acetyl-D-glucosamine -> Heparan sulfate, precursor 5 + H+ + UDP in the Golgi apparatus. Alpha-N-acetylglucosaminyltransferase II, encoded by (gp___ONE____ZERO____ZERO____SEVEN____FIVE____ONE____FIVE____EIGHT____FIVE__ and gp___ONE____ZERO____ZERO____SIX____EIGHT____NINE____THREE____THREE____FOUR__) or gp___ONE____ZERO____ZERO____SEVEN____FIVE____ONE____NINE____NINE____NINE__ or gp___ONE____ZERO____ZERO____SEVEN____SEVEN____ZERO____ZERO____ZERO____ZERO__.
- Heparan sulfate, precursor 5 + UDP-D-glucuronate -> Heparan sulfate, precursor 6 + H+ + UDP in the Golgi apparatus. Heparan glucuronyltransferase II, encoded by gp___ONE____ZERO____ZERO____SEVEN____FIVE____ONE____FIVE____EIGHT____FIVE__ or gp___ONE____ZERO____ZERO____SIX____EIGHT____NINE____THREE____THREE____FOUR__.
- Heparan sulfate, precursor 6 + UDP-N-acetyl-D-glucosamine -> UDP + Heparan sulfate, precursor 7 + H+ in the Golgi apparatus. Alpha-N-acetylglucosaminyltransferase II, encoded by (gp___ONE____ZERO____ZERO____SEVEN____FIVE____ONE____FIVE____EIGHT____FIVE__ and gp___ONE____ZERO____ZERO____SIX____EIGHT____NINE____THREE____THREE____FOUR__) or gp___ONE____ZERO____ZERO____SEVEN____FIVE____ONE____NINE____NINE____NINE__ or gp___ONE____ZERO____ZERO____SEVEN____SEVEN____ZERO____ZERO____ZERO____ZERO__.
- UDP-D-glucuronate + Heparan sulfate, precursor 7 -> H+ + Heparan sulfate, precursor 8 + UDP in the Golgi apparatus. Heparan glucuronyltransferase II, encoded by gp___ONE____ZERO____ZERO____SEVEN____FIVE____ONE____FIVE____EIGHT____FIVE__ or gp___ONE____ZERO____ZERO____SIX____EIGHT____NINE____THREE____THREE____FOUR__.
- Heparan sulfate, precursor 8 + UDP-N-acetyl-D-glucosamine -> Heparan sulfate, precursor 9 + H+ + UDP in the Golgi apparatus. Alpha-N-acetylglucosaminyltransferase II, encoded by (gp___ONE____ZERO____ZERO____SEVEN____FIVE____ONE____FIVE____EIGHT____FIVE__ and gp___ONE____ZERO____ZERO____SIX____EIGHT____NINE____THREE____THREE____FOUR__) or gp___ONE____ZERO____ZERO____SEVEN____FIVE____ONE____NINE____NINE____NINE__ or gp___ONE____ZERO____ZERO____SEVEN____SEVEN____ZERO____ZERO____ZERO____ZERO__.
- 4 H2O + Heparan sulfate, precursor 9 + 4 3'-Phosphoadenylyl sulfate -> 4 H+ + 4 Acetate + Heparan sulfate, precursor 10 + 4 Adenosine 3',5'-bisphosphate in the Golgi apparatus. GlcNAc N-deacetylase / N-sulfotransferase, encoded by gp___ONE____ZERO____ZERO____SEVEN____SIX____TWO____ONE____ZERO____EIGHT__ or gp___ONE____ZERO____ZERO____SEVEN____SIX____SIX____SEVEN____ONE____ZERO__ or gp___ONE____ZERO____ZERO____SEVEN____FIVE____EIGHT____NINE____EIGHT____THREE__ or gp___ONE____ZERO____ZERO____SEVEN____FIVE____EIGHT____NINE____ONE____FOUR__.
- Heparan sulfate, precursor 10 -> Heparan sulfate, precursor 11 in the Golgi apparatus. Heparosan-N-sulfate-glucuronate 5-epimerase, encoded by gp___ONE____ZERO____ZERO____SEVEN____FIVE____FOUR____EIGHT____SEVEN____FOUR__.
- Heparan sulfate, precursor 11 + 2 3'-Phosphoadenylyl sulfate -> Heparan sulfate, precursor 12 + 2 H+ + 2 Adenosine 3',5'-bisphosphate in the Golgi apparatus. Uronyl 2-sulfotransferase, Golgi, encoded by gp___ONE____ZERO____ZERO____SEVEN____SIX____ZERO____SEVEN____FOUR____EIGHT__.
- Heparan sulfate, precursor 12 + 3 3'-Phosphoadenylyl sulfate -> Heparan sulfate, precursor 13 + 3 H+ + 3 Adenosine 3',5'-bisphosphate in the Golgi apparatus. Heparan sulfate 6-sulfotransferase, Golgi apparatus, encoded by gp___ONE____ZERO____ZERO____SEVEN____SIX____FIVE____EIGHT____SEVEN____SEVEN__ or gp___ONE____ZERO____ZERO____SIX____EIGHT____NINE____ONE____SEVEN____THREE__ or gp___ONE____ZERO____ZERO____SEVEN____SIX____THREE____THREE____ONE____THREE__.
- Heparan sulfate, precursor 13 + 3'-Phosphoadenylyl sulfate -> Heparan sulfate, precursor 14 + H+ + Adenosine 3',5'-bisphosphate in the Golgi apparatus. Heparin-glucosamine 3-O-sulfotransferase, encoded by gp___ONE____ZERO____ZERO____SEVEN____FIVE____NINE____THREE____SEVEN____EIGHT__ or gp___ONE____ZERO____ZERO____SEVEN____SIX____THREE____NINE____SIX____FIVE__.
- 3'-Phosphoadenylyl sulfate + Heparan sulfate, precursor 14 -> Heparan sulfate, precursor 15 + H+ + Adenosine 3',5'-bisphosphate in the Golgi apparatus. Heparin-glucosamine 3-O-sulfotransferase, encoded by gp___ONE____ZERO____ZERO____SEVEN____SIX____THREE____NINE____SIX____FIVE__.
- Heparan sulfate, precursor 15 + 3'-Phosphoadenylyl sulfate -> Heparan sulfate proteoglycan + H+ + Adenosine 3',5'-bisphosphate in the Golgi apparatus. Heparin-glucosamine 3-O-sulfotransferase, encoded by gp___ONE____ZERO____ZERO____SEVEN____SEVEN____ZERO____FIVE____SEVEN____THREE__ or gp___ONE____ZERO____ZERO____SEVEN____SIX____SIX____TWO____NINE____NINE__.
- H2O + N-Acetyl-beta-D-glucosaminyl-1,2-alpha-D-mannosyl-1,3-(N-acetyl-beta-D-glucosaminyl-1,2-alpha-D-mannosyl-1,6)-(N-acetyl-beta-D-glucosaminyl-1,4)-beta-D-mannosyl-1,4-N-acetyl-beta-D-glucosaminyl-R -> Asn X Ser FSLASH Thr l + N2m2nmasn (w/o peptide linkage) in the compartment l. Glycosylasparaginase, lysosomal, encoded by gp___ONE____ZERO____ZERO____SEVEN____FIVE____FOUR____ZERO____ONE____SEVEN__.
- Glucocerebroside (homo sapiens) + H2O -> Ceramide (homo sapiens) + D-Glucose in the cytosol. Glucosylceramidase, encoded by gp___ONE____ZERO____ZERO____SEVEN____FIVE____SIX____SIX____THREE____FIVE__.
- Glycolaldehyde + H2O + NAD+ -> Glycolate + NADH + 2 H+ in the mitochondrion. Glycolaldehyde dehydrogenase, mitochondrial, encoded by gp___ONE____ZERO____ZERO____SEVEN____FIVE____FOUR____NINE____NINE____SIX__ or gp___ONE____ZERO____ZERO____SEVEN____SIX____FOUR____FOUR____SIX____TWO__ or gp___ONE____ZERO____ZERO____SEVEN____SIX____FOUR____NINE____NINE____FOUR__ or gp___ONE____ZERO____ZERO____SEVEN____FIVE____FIVE____FOUR____EIGHT____FIVE__ or gp___ONE____ZERO____ZERO____SEVEN____SEVEN____TWO____TWO____TWO____FIVE__ or gp___ONE____ZERO____ZERO____SEVEN____SIX____FIVE____FIVE____ONE____SIX__.
- H2O + 3',5'-Cyclic GMP -> H+ + GMP in the nucleus. Guanosine 3',5'-cyclic phosphate 5'-nucleotidohydrolase, nucleus, encoded by gp___ONE____ZERO____ZERO____SEVEN____SIX____FIVE____FOUR____THREE____SIX__.
- H2O + 10-formyltetrahydrofolate-[Glu](7) -> 10-formyltetrahydrofolate-[Glu](6) + L-Glutamate in the compartment l. Gamma-glutamyl hydrolase (10FTHF7GLU), lysosomal, encoded by gp___ONE____ZERO____ZERO____SEVEN____FIVE____ONE____FIVE____EIGHT____ONE__.
- Reduced glutathione + H2O <-> Cys Gly + L-Glutamate in the extracellular. Gamma glutamyltransferase, encoded by gp___ONE____ZERO____ZERO____SEVEN____SIX____FOUR____ZERO____EIGHT____EIGHT__ or gp___ONE____ZERO____ZERO____SEVEN____SIX____THREE____EIGHT____ZERO____TWO__ or gp___ONE____ZERO____ZERO____SEVEN____FIVE____TWO____THREE____ZERO____THREE__ or gp___ONE____ZERO____ZERO____SEVEN____FIVE____EIGHT____SIX____SIX____EIGHT__.
- Cys Gly + H2O -> L-Cysteine + Glycine in the extracellular. Alanyl aminopeptidase (cys-gly) (e), encoded by gp___ONE____ZERO____ZERO____SEVEN____FIVE____ONE____SIX____THREE____TWO__.
- 5-S-glutathionyl-L-DOPA + H2O <-> 5-S-Cysteinylglycine Dopa + L-Glutamate in the extracellular. Gamma-Glutamyltransferase, encoded by gp___ONE____ZERO____ZERO____SEVEN____SIX____FOUR____ZERO____EIGHT____EIGHT__.
- L-3-Cyanoalanine + H+ + L-Glutamate -> H2O + Gamma-Glutamyl-beta-cyanoalanine in the extracellular. (5-Glutamyl)-peptide:amino-acid 5-glutamyltransferase Cyanoamino acid metabolism EC:2.3.2.2, encoded by gp___ONE____ZERO____ZERO____SEVEN____SIX____FOUR____ZERO____EIGHT____EIGHT__ or gp___ONE____ZERO____ZERO____SEVEN____SIX____THREE____EIGHT____ZERO____TWO__ or gp___ONE____ZERO____ZERO____SEVEN____FIVE____TWO____THREE____ZERO____THREE__ or gp___ONE____ZERO____ZERO____SEVEN____FIVE____EIGHT____SIX____SIX____EIGHT__.
- L-3-Cyanoalanine + L-Glutamate + 2 H+ -> Gamma-Glutamyl-3-aminopropiononitrile + CO2 + H2O in the extracellular. (5-Glutamyl)-Peptide:Amino-Acid 5-Glutamyltransferase Cyanoamino Acid Metabolism, encoded by gp___ONE____ZERO____ZERO____SEVEN____SIX____FOUR____ZERO____EIGHT____EIGHT__ or gp___ONE____ZERO____ZERO____SEVEN____SIX____THREE____EIGHT____ZERO____TWO__ or gp___ONE____ZERO____ZERO____SEVEN____FIVE____TWO____THREE____ZERO____THREE__ or gp___ONE____ZERO____ZERO____SEVEN____FIVE____EIGHT____SIX____SIX____EIGHT__.
- H2O + Trihexosyl ceramide (homo sapiens) -> D-Galactose + Galactosyl glucosyl ceramide in the compartment l. Alpha-Galactosidase, Lysosomal, encoded by gp___ONE____ZERO____ZERO____SEVEN____SIX____ZERO____THREE____TWO____SEVEN__ or gp___ONE____ZERO____ZERO____SEVEN____FIVE____TWO____SEVEN____ZERO____NINE__.
- D-glucurono-6,3-lactone + 2 H2O + NAD+ -> D-Glucarate + NADH + 3 H+ in the cytosol. D-Glucuronolactone:NAD+ oxidoreductase, encoded by gp___ONE____ZERO____ZERO____SEVEN____FIVE____EIGHT____NINE____FIVE____ONE__ or gp___ONE____ZERO____ZERO____SEVEN____SIX____EIGHT____TWO____TWO____SEVEN__ or gp___ONE____ZERO____ZERO____SEVEN____FIVE____SEVEN____SIX____FIVE____EIGHT__ or gp___ONE____ZERO____ZERO____SEVEN____SEVEN____TWO____THREE____ZERO____FOUR__ or gp___ONE____ZERO____ZERO____SEVEN____FIVE____SEVEN____THREE____SEVEN____ONE__ or (gp___ONE____ZERO____ZERO____SEVEN____SIX____EIGHT____THREE____SIX____SEVEN__ and gp___ONE____ZERO____ZERO____SEVEN____SIX____EIGHT____SIX____FIVE____FOUR__) or gp___ONE____ZERO____ZERO____SEVEN____FIVE____FIVE____FIVE____NINE____SIX__ or gp___ONE____ZERO____ZERO____SEVEN____SIX____THREE____THREE____THREE____TWO__.
- Digalactosylceramide + H2O -> D-Galactose + Galactocerebroside (homo sapiens) in the compartment l. Galactosidase, alpha, encoded by gp___ONE____ZERO____ZERO____SEVEN____FIVE____TWO____SEVEN____ZERO____NINE__.
- Chondroitin sulfate D (GlcNAc6S-GlcA2S), degradation product 3 + H2O -> Chondroitin sulfate D (GlcNAc6S-GlcA2S), degradation product 4 + D-Glucuronate in the compartment l. Beta-glucuronidase, lysosomal, encoded by gp___ONE____ZERO____ZERO____SEVEN____FIVE____SEVEN____THREE____SIX____TWO__.
- Chondroitin sulfate D (GlcNAc6S-GlcA2S), degradation product 4 + 2 H2O -> N-Acetyl-D-galactosamine + Chondroitin sulfate D (GlcNAc6S-GlcA2S), degradation product 6 + H+ + Sulfate in the compartment l. Beta-N-acetylhexosaminidase A, lysosomal, encoded by gp___ONE____ZERO____ZERO____SEVEN____FIVE____ZERO____FIVE____FIVE____TWO__ or (gp___ONE____ZERO____ZERO____SEVEN____FIVE____SIX____SIX____SIX____THREE__ and gp___ONE____ZERO____ZERO____SEVEN____FIVE____ZERO____FIVE____FIVE____TWO__ and gp___ONE____ZERO____ZERO____SEVEN____FIVE____SIX____NINE____FIVE____ONE__ and gp___ONE____ZERO____ZERO____SEVEN____SIX____SIX____NINE____SIX____ZERO__).
- H2O + Hyaluronan -> D-Glucuronate + Hyaluronan degradation product 1 in the compartment l. Beta-glucuronidase, lysosomal, encoded by gp___ONE____ZERO____ZERO____SEVEN____FIVE____SEVEN____THREE____SIX____TWO__ or gp___ONE____ZERO____ZERO____SEVEN____FIVE____THREE____THREE____ONE____EIGHT__.
- H2O + Hyaluronan degradation product 1 -> N-Acetyl-D-glucosamine + Hyaluronan biosynthesis, precursor 1 in the compartment l. Beta-N-acetylhexosaminidase, lysosomal, encoded by (gp___ONE____ZERO____ZERO____SEVEN____FIVE____SIX____SIX____SIX____THREE__ and gp___ONE____ZERO____ZERO____SEVEN____FIVE____ZERO____FIVE____FIVE____TWO__ and gp___ONE____ZERO____ZERO____SEVEN____FIVE____SIX____NINE____FIVE____ONE__ and gp___ONE____ZERO____ZERO____SEVEN____SIX____SIX____NINE____SIX____ZERO__) or gp___ONE____ZERO____ZERO____SEVEN____FIVE____ZERO____FIVE____FIVE____TWO__ or (gp___ONE____ZERO____ZERO____SEVEN____FIVE____SIX____SIX____SIX____THREE__ and gp___ONE____ZERO____ZERO____SEVEN____FIVE____SIX____NINE____FIVE____ONE__ and gp___ONE____ZERO____ZERO____SEVEN____SIX____SIX____NINE____SIX____ZERO__).
- 2 H2O + Hyaluronan biosynthesis, precursor 1 -> N-Acetyl-D-glucosamine + D-Glucuronate in the compartment l. Beta-glucuronidase, lysosomal, encoded by gp___ONE____ZERO____ZERO____SEVEN____FIVE____SEVEN____THREE____SIX____TWO__.
- Chondroitin sulfate E (GalNAc4,6diS-GlcA), precursor 2 + UDP-D-glucuronate -> Chondroitin sulfate E (GalNAc4,6diS-GlcA), precursor 3 + H+ + UDP in the Golgi apparatus. Chondroitin glucuronyltransferase II, Golgi apparatus, encoded by gp___ONE____ZERO____ZERO____SEVEN____SIX____ZERO____TWO____EIGHT____FOUR__ or (gp___ONE____ZERO____ZERO____SEVEN____SEVEN____ZERO____EIGHT____ZERO____THREE__ and gp___ONE____ZERO____ZERO____SEVEN____SIX____FIVE____EIGHT____FIVE____SIX__) or gp___ONE____ZERO____ZERO____SEVEN____SIX____SEVEN____NINE____EIGHT____FIVE__.
- Chondroitin sulfate E (GalNAc4,6diS-GlcA), precursor 3 + UDP-N-acetyl-D-glucosamine -> H+ + Chondroitin sulfate E (GalNAc4,6diS-GlcA), precursor 4 + UDP in the Golgi apparatus. Uridine diphosphoacetylgalactosamine-chondroitin acetylgalactosaminyltransferase II, Golgi, encoded by (gp___ONE____ZERO____ZERO____SEVEN____SEVEN____ZERO____EIGHT____ZERO____THREE__ and gp___ONE____ZERO____ZERO____SEVEN____SIX____FIVE____EIGHT____FIVE____SIX__) or gp___ONE____ZERO____ZERO____SEVEN____SIX____SEVEN____NINE____EIGHT____FIVE__ or gp___ONE____ZERO____ZERO____SEVEN____SEVEN____ZERO____EIGHT____THREE____ZERO__ or gp___ONE____ZERO____ZERO____SEVEN____FIVE____FOUR____NINE____SIX____NINE__.
- Chondroitin sulfate E (GalNAc4,6diS-GlcA), precursor 4 + 3'-Phosphoadenylyl sulfate -> Adenosine 3',5'-bisphosphate + Chondroitin sulfate E (GalNAc4,6diS-GlcA), precursor 5a + H+ in the Golgi apparatus. Chondroitin 4-sulfotransferase, Golgi apparatus, encoded by gp___ONE____ZERO____ZERO____SEVEN____FIVE____THREE____TWO____THREE____NINE__ or gp___ONE____ZERO____ZERO____SEVEN____SEVEN____ONE____THREE____ZERO____FOUR__ or gp___ONE____ZERO____ZERO____SEVEN____SEVEN____ONE____TWO____FOUR____THREE__ or gp___ONE____ZERO____ZERO____SEVEN____SIX____TWO____SIX____EIGHT____NINE__.
- 3'-Phosphoadenylyl sulfate + Chondroitin sulfate E (GalNAc4,6diS-GlcA), precursor 4 -> Chondroitin sulfate E (GalNAc4,6diS-GlcA), precursor 5b + H+ + Adenosine 3',5'-bisphosphate in the Golgi apparatus. Chondroitin 6-sulfotransferase, Golgi apparatus, encoded by gp___ONE____ZERO____ZERO____SEVEN____FIVE____EIGHT____EIGHT____EIGHT____ZERO__.
- H2O + Heparan sulfate, degradation product 3 -> N-Acetyl-D-glucosamine + Heparan sulfate, degradation product 4 in the compartment l. Alpha-N-acetylglucosaminidase, lysosomal, encoded by gp___ONE____ZERO____ZERO____SEVEN____FIVE____SEVEN____SIX____ONE____ONE__.
- Heparan sulfate, degradation product 4 + H2O -> Heparan sulfate, degradation product 5 + L-Iduronate in the compartment l. Alpha-L-iduronidase, lysosomal, encoded by gp___ONE____ZERO____ZERO____SEVEN____SIX____SEVEN____SIX____SIX____THREE__.
- H2O + Heparan sulfate, degradation product 8 -> N-Acetyl-D-glucosamine + Heparan sulfate, degradation product 9 in the compartment l. Alpha-N-acetylglucosaminidase, lysosomal, encoded by gp___ONE____ZERO____ZERO____SEVEN____FIVE____SEVEN____SIX____ONE____ONE__.
- H2O + Heparan sulfate, degradation product 9 -> D-Glucuronate + Heparan sulfate, degradation product 10 in the compartment l. Beta-glucuronidase, lysosomal, encoded by gp___ONE____ZERO____ZERO____SEVEN____FIVE____SEVEN____THREE____SIX____TWO__.
- Heparan sulfate, degradation product 14 + H2O -> Heparan sulfate, degradation product 15 + N-Acetyl-D-glucosamine in the compartment l. Alpha-N-acetylglucosaminidase, lysosomal, encoded by gp___ONE____ZERO____ZERO____SEVEN____FIVE____SEVEN____SIX____ONE____ONE__.
- H2O + Heparan sulfate, degradation product 15 -> H+ + Heparan sulfate, degradation product 16 + Sulfate in the compartment l. Iduronate-2-sulfatase, lysosomal, encoded by gp___ONE____ZERO____ZERO____SEVEN____SIX____THREE____THREE____FOUR____FIVE__.
- H2O + Heparan sulfate, degradation product 16 -> Heparan sulfate, degradation product 17 + L-Iduronate in the compartment l. Alpha-L-iduronidase, lysosomal, encoded by gp___ONE____ZERO____ZERO____SEVEN____SIX____SEVEN____SIX____SIX____THREE__.
- H2O + Heparan sulfate, degradation product 20 -> N-Acetyl-D-glucosamine + Heparan sulfate, degradation product 21 in the compartment l. Alpha-N-acetylglucosaminidase, lysosomal, encoded by gp___ONE____ZERO____ZERO____SEVEN____FIVE____SEVEN____SIX____ONE____ONE__.
- Heparan sulfate, degradation product 21 + H2O -> Heparan sulfate, degradation product 22 + H+ + Sulfate in the compartment l. Iduronate-2-sulfatase, lysosomal, encoded by gp___ONE____ZERO____ZERO____SEVEN____SIX____THREE____THREE____FOUR____FIVE__.
- H2O + Heparan sulfate, degradation product 22 -> Heparan sulfate, degradation product 23 + L-Iduronate in the compartment l. Alpha-L-iduronidase, lysosomal, encoded by gp___ONE____ZERO____ZERO____SEVEN____SIX____SEVEN____SIX____SIX____THREE__.
- H2O + Heparan sulfate, degradation product 24 -> N-Acetyl-D-glucosamine + Heparan sulfate, degradation product 25 in the compartment l. Alpha-N-acetylglucosaminidase, lysosomal, encoded by gp___ONE____ZERO____ZERO____SEVEN____FIVE____SEVEN____SIX____ONE____ONE__.
- L-Glutamine + H2O -> L-Glutamate + Ammonium in the mitochondrion. Glutaminase (mitochondrial), encoded by gp___ONE____ZERO____ZERO____SIX____EIGHT____NINE____TWO____ZERO____TWO__ or gp___ONE____ZERO____ZERO____SEVEN____SEVEN____FOUR____FOUR____EIGHT____SIX__.
- glycerol 1-phosphate + H2O -> glycerol + phosphate in the cytosol. glycerol-3-phosphatase, encoded by gp_EGW__ZERO____FOUR____FOUR____FIVE____FIVE______FOUR____SIX______ONE__.
- O2 + Glycolate -> Glyoxylate + Hydrogen peroxide in the compartment x. (S)-2-hydroxy-acid oxidase, encoded by gp___ONE____ZERO____ZERO____SEVEN____SEVEN____THREE____ONE____SEVEN____ZERO__ or gp___ONE____ZERO____ZERO____SEVEN____SEVEN____ONE____EIGHT____TWO____SEVEN__.
- Glyoxylate + H2O + O2 -> Hydrogen peroxide + H+ + Oxalate in the compartment x. Glyoxylate oxidase, peroxisomal, encoded by gp___ONE____ZERO____ZERO____SEVEN____SEVEN____ONE____EIGHT____TWO____SEVEN__ or gp___ONE____ZERO____ZERO____SEVEN____SEVEN____THREE____ONE____SEVEN____ZERO__.
- ATP + Glycerol -> ADP + Glycerol 3-phosphate + H+ in the mitochondrion. Glycerol kinase, encoded by gp___ONE____ZERO____ZERO____SEVEN____FIVE____THREE____ONE____FOUR____ZERO__.
- H2O + (R)-S-Lactoylglutathione -> Reduced glutathione + D-Lactate + H+ in the mitochondrion. Hydroxyacylglutathione hydrolase  mitochondrial, encoded by gp___ONE____ZERO____ZERO____SEVEN____SIX____FIVE____SEVEN____ONE____FIVE__.
- H+ + Oxidized glutathione + NADH <-> NAD+ + 2 Reduced glutathione in the mitochondrion. Glutathione-disulfide reductase, mitochondria, encoded by gp___ONE____ZERO____ZERO____SEVEN____FIVE____SEVEN____NINE____SEVEN____ZERO__.
- 2 Reduced glutathione + Hydrogen peroxide -> 2 H2O + Oxidized glutathione in the mitochondrion. Glutathione peroxidase  mitochondria, encoded by gp___ONE____ZERO____ZERO____SEVEN____SEVEN____THREE____SIX____NINE____THREE__ or gp___ONE____ZERO____ZERO____SEVEN____SIX____FIVE____TWO____THREE____FIVE__ or gp___ONE____ZERO____ZERO____SEVEN____SEVEN____ONE____ONE____EIGHT____EIGHT__.
- Oxidized glutathione + NADPH + H+ -> 2 Reduced glutathione + NADP+ in the mitochondrion. Glutathione oxidoreductase, encoded by gp___ONE____ZERO____ZERO____SEVEN____FIVE____SEVEN____NINE____SEVEN____ZERO__.
- H2O + (phosphoethanolaminyl-dimannosyl),(phosphoethanolaminyl)-mannosyl-glucosaminyl-acylphosphatidylinositol -> H+ + Deacylated-(phosphoethanolaminyl-dimannosyl),(phosphoethanolaminyl)-mannosyl-glucosaminyl-acylphosphatidylinositol + Hexadecanoate (n-C16:0) in the endoplasmic reticulum. Glycophosphatidylinositol (GPI) deacylase, endoplasmic reticulum, encoded by gp___ONE____ZERO____ZERO____SEVEN____SIX____ONE____ZERO____THREE____TWO__.